N-glycan biosynthesis in Saccharomyces cerevisiae S288C
Subsystem of Model Exported from COBRA Toolbox (hongzhonglu/yeast_GEM_multi_omics_analysis), a genome-scale metabolic model of Saccharomyces cerevisiae S288C. It holds 12 reactions and 21 genes.

reaction | equation | compartment | EC | gene rule | PMID
alpha 1,2-mannosyltransferase | beta-D-mannosyldiacetylchitobiosyldiphosphodolichol + GDP-alpha-D-mannose + H+ → alpha-D-mannosyl-beta-D-mannosyldiacetylchitobiosyldiphosphodolichol + GDP | cytoplasm | - | KTR4 [YBR199W] or KTR3 [YBR205W] or KRE2 [YDR483W] or YUR1 [YJL139C] or KTR2 [YKR061W] or KTR5 [YNL029C] or KTR1 [YOR099W] or KTR6 [YPL053C] | -
dolichyl-phosphate D-mannosyltransferase | dolichyl phosphate + GDP-alpha-D-mannose → dolichyl D-mannosyl phosphate + GDP + H+ | cytoplasm | - | DPM1 [YPR183W] | -
dolichyl-phosphate-mannose--protein mannosyltransferase | dolichyl D-mannosyl phosphate → dolichyl phosphate + mannan | cytoplasm | - | (PMT2 [YAL023C] and PMT1 [YDL095W]) or PMT5 [YDL093W] or PMT4 [YJR143C] or PMT3 [YOR321W] | -
UDP-N-acetyl-D-glucosamine:dolichyl-phosphate N-acetyl-D-glucosamine phosphotransferase | dolichyl phosphate + UDP-N-acetyl-alpha-D-glucosamine ⇌ N-Acetyl-D-glucosaminyldiphosphodolichol + UMP | cytoplasm | - | ALG7 [YBR243C] | -
Alpha-1,2-mannosyltransferase ALG9 (EC 2.4.1.259) (EC 2.4.1.261) (Asparagine-linked glycosylation protein 9) (Dol-P-Man:Man(6)GlcNAc(2)-PP-Dol alpha-1,2-mannosyltransferase) (Dol-P-Man:Man(8)GlcNAc(2)-PP-Dol alpha-1,2-mannosyltransferase) | dolichyl D-mannosyl phosphate + G10595 ⇌ dolichyl phosphate + G10596 | cytoplasm | - | ALG9 [YNL219C] | -
Alpha-1,2-mannosyltransferase ALG9 (EC 2.4.1.259) (EC 2.4.1.261) (Asparagine-linked glycosylation protein 9) (Dol-P-Man:Man(6)GlcNAc(2)-PP-Dol alpha-1,2-mannosyltransferase) (Dol-P-Man:Man(8)GlcNAc(2)-PP-Dol alpha-1,2-mannosyltransferase) | dolichyl D-mannosyl phosphate + G10597 ⇌ dolichyl phosphate + G00007 | cytoplasm | - | ALG9 [YNL219C] | -
dolichyl beta-D-glucosyl phosphate:D-Man-alpha-(1->2)-D-Man-alpha-(1->2)-D-Man-alpha-(1->3)-[D-Man-alpha-(1->2)-D-Man-alpha-(1->3)-[D-Man-alpha-(1->2)-D-Man-alpha-(1->6)]-D-Man-alpha-(1->6)]-D-Man-beta-(1->4)-D-GlcNAc-beta-(1->4)-D-GlcNAc-diphosphodolichol alpha-1,3-glucosyltransferase | H+ + Dolichyl beta-D-glucosyl phosphate + G00007 ⇌ dolichyl phosphate + G10598 | cytoplasm | - | ALG6 [YOR002W] | -
UDPglucose:dolichyl-phosphate beta-D-glucosyltransferase | dolichyl phosphate + UDP-D-glucose ⇌ 2 H+ + UDP + Dolichyl beta-D-glucosyl phosphate | cytoplasm | - | ALG5 [YPL227C] | -
Alpha-1,3/1,6-mannosyltransferase ALG2 (EC 2.4.1.132) (EC 2.4.1.257) (Asparagine-linked glycosylation protein 2) (GDP-Man:Man(1)GlcNAc(2)-PP-Dol alpha-1,3-mannosyltransferase) (GDP-Man:Man(1)GlcNAc(2)-PP-dolichol mannosyltransferase) (GDP-Man:Man(2)GlcNAc(2)-PP-Dol alpha-1,6-mannosyltransferase) | GDP-alpha-D-mannose + G00003 ⇌ H+ + GDP + G00004 | cytoplasm | - | ALG2 [YGL065C] | -
GDP-D-mannose:D-Man-alpha-(1->3)-D-Man-beta-(1->4)-D-GlcNAc-beta-(1->4)-D-GlcNAc-diphosphodolichol alpha-6-mannosyltransferase | GDP-alpha-D-mannose + G00004 ⇌ H+ + GDP + G00005 | cytoplasm | - | ALG2 [YGL065C] | -
Endoplasmic reticulum mannosyl-oligosaccharide 1,2-alpha-mannosidase (EC 3.2.1.113) (ER alpha-1,2-mannosidase) (Man(9)-alpha-mannosidase) | 4 H2O + G00011 ⇌ G00012 + 4 D-mannose | cytoplasm | - | MNS1 [YJR131W] or MNL2 [YLR057W] | -
alpha 1,2-mannosyloligosaccharide alpha-D-mannohydrolase | H2O + G00011 ⇌ G10694 + D-mannose | cytoplasm | - | MNS1 [YJR131W] or MNL2 [YLR057W] | -

Genes: KTR4, KTR3, KRE2, YUR1, KTR2, KTR5, KTR1, KTR6, DPM1, PMT2, PMT1, PMT5, PMT4, PMT3, ALG7, ALG2, MNS1, MNL2, ALG9, ALG6, ALG5